One subsystem of AGORA2 Sarcina nov ERR2221290, a genome-scale metabolic model of Sarcina nov ERR2221290, version 2.01: 16 reactions and 14 genes.

1. L-aspartate oxidase, EC 1.4.3.16
   L-aspartate + Water + O2 -> Hydrogen peroxide + Ammonium + Oxaloacetate  (cytosol)
   Genes: ERR2221290.contigs.RAST.CDS.942

2. L-aspartate oxidase, EC 1.4.3.16
   L-aspartate + Fumarate -> proton + Iminoaspartate + Succinate  (cytosol)

3. quinolinate synthase, EC 4.1.99.-
   Dihydroxyacetone phosphate + Iminoaspartate -> 2 Water + hydrogenphosphate + quinolinate(2-)  (cytosol)
   Genes: ERR2221290.contigs.RAST.CDS.943

4. Nicotinate-Nucleotide Diphosphorylase (Carboxylating), EC 2.4.2.19
   2 proton + 5-Phospho-alpha-D-ribose 1-diphosphate + quinolinate(2-) -> Carbon dioxide + Nicotinate D-ribonucleotide + Diphosphate  (cytosol)
   Genes: ERR2221290.contigs.RAST.CDS.941

5. Nicotinate-Nucleotide Adenylyltransferase, EC 2.7.7.1, 2.7.7.18
   ATP + proton + Nicotinate D-ribonucleotide -> Deamino-NAD+ + Diphosphate  (cytosol)
   Genes: ERR2221290.contigs.RAST.CDS.2683

6. NAD synthase (nh3), EC 6.3.1.5, 6.3.5.1
   ATP + Deamino-NAD+ + Ammonium -> AMP + proton + Nicotinamide adenine dinucleotide + Diphosphate  (cytosol)
   Genes: ERR2221290.contigs.RAST.CDS.2429

7. NAD Synthase (Glutamine-Hydrolysing), EC 6.3.5.1
   ATP + Deamino-NAD+ + L-glutamine + Water -> AMP + L-glutamate + proton + Nicotinamide adenine dinucleotide + Diphosphate  (cytosol)
   Genes: ERR2221290.contigs.RAST.CDS.2429

8. Nicotinate-nucleotide dimethylbenzimidazole phosphoribosyltransferase, EC 2.4.2.21
   5,6-Dimethylbenzimidazole + Nicotinate D-ribonucleotide -> N1-(5-Phospho-alpha-D-ribosyl)-5,6-dimethylbenzimidazole + proton + Nicotinate  (cytosol)
   Genes: ERR2221290.contigs.RAST.CDS.2456

9. NAPRTase, EC 2.4.2.11
   proton + Nicotinate + 5-Phospho-alpha-D-ribose 1-diphosphate -> Nicotinate D-ribonucleotide + Diphosphate  (cytosol)
   Genes: ERR2221290.contigs.RAST.CDS.506

10. Nicotinate D-Ribonucleotide Phosphohydrolase, EC 3.1.3.-, 3.1.3.5
   Water + Nicotinate D-ribonucleotide -> Nicotinate D-ribonucleoside + hydrogenphosphate  (cytosol)
   Genes: ERR2221290.contigs.RAST.CDS.2855 or ERR2221290.contigs.RAST.CDS.2856

11. nucleotide phosphatase, EC 2.4.2.1
   proton + Nicotinate + alpha-D-Ribose 1-phosphate <-> Nicotinate D-ribonucleoside + hydrogenphosphate  (cytosol)
   Genes: ERR2221290.contigs.RAST.CDS.1547 or ERR2221290.contigs.RAST.CDS.939 or ERR2221290.contigs.RAST.CDS.1048

12. L-aspartate oxidase, EC 1.4.3.16
   L-aspartate + O2 -> Hydrogen peroxide + proton + Iminoaspartate  (cytosol)
   Genes: ERR2221290.contigs.RAST.CDS.942

13. NAD Kinase, EC 2.7.1.23
   ATP + Nicotinamide adenine dinucleotide -> ADP + proton + Nicotinamide adenine dinucleotide phosphate  (cytosol)
   Genes: ERR2221290.contigs.RAST.CDS.676

14. NAD kinase (dTTP), EC 2.7.1.23
   dTTP + Nicotinamide adenine dinucleotide -> dTDP + proton + Nicotinamide adenine dinucleotide phosphate  (cytosol)
   Genes: ERR2221290.contigs.RAST.CDS.676

15. Purine-Nucleoside Phosphorylase, EC 2.4.2.-, 2.4.2.1
   hydrogenphosphate + N-Ribosylnicotinamide <-> proton + Nicotinamide + alpha-D-Ribose 1-phosphate  (cytosol)
   Genes: ERR2221290.contigs.RAST.CDS.939 or ERR2221290.contigs.RAST.CDS.1048 or ERR2221290.contigs.RAST.CDS.1547

16. nicotinamidase, EC 3.5.1.19
   Water + Nicotinamide -> Nicotinate + Ammonium  (cytosol)
   Genes: ERR2221290.contigs.RAST.CDS.784

Genes: ERR2221290.contigs.RAST.CDS.942, ERR2221290.contigs.RAST.CDS.676, ERR2221290.contigs.RAST.CDS.2429, ERR2221290.contigs.RAST.CDS.506, ERR2221290.contigs.RAST.CDS.784, ERR2221290.contigs.RAST.CDS.2683, ERR2221290.contigs.RAST.CDS.2456, ERR2221290.contigs.RAST.CDS.941, ERR2221290.contigs.RAST.CDS.1547, ERR2221290.contigs.RAST.CDS.939, ERR2221290.contigs.RAST.CDS.1048, ERR2221290.contigs.RAST.CDS.2855, ERR2221290.contigs.RAST.CDS.2856, ERR2221290.contigs.RAST.CDS.943

Subsystem: NAD metabolism